Cardiolipin Biosynthesis CL(18:1(9Z)/14:0/16:1(9Z)/22:5(4Z,7Z,10Z,13Z,16Z)) (SMP0651763)

Organism: Rattus norvegicus
Category: Metabolite Pathway / Metabolic
Propagated by homology from SMP0213882

Summary
Cardiolipin (CL) is an important component of the inner mitochondrial membrane where it constitutes about 20% of the total lipid composition. It is essential for the optimal function of numerous enzymes that are involved in mitochondrial energy metabolism (Wikipedia). Cardiolipin biosynthesis occurs mainly in the mitochondria, but there also exists an alternative synthesis route for CDP-diacylglycerol that takes place in the endoplasmic reticulum. This second route may supplement this pathway. All membrane-localized enzymes are coloured dark green in the image. First, dihydroxyacetone phosphate (or glycerone phosphate) from glycolysis is used by the cytosolic enzyme glycerol-3-phosphate dehydrogenase [NAD(+)] to synthesize sn-glycerol 3-phosphate. Second, the mitochondrial outer membrane enzyme glycerol-3-phosphate acyltransferase esterifies an acyl-group to the sn-1 position of sn-glycerol 3-phosphate to form 1-acyl-sn-glycerol 3-phosphate (lysophosphatidic acid or LPA). Third, the enzyme 1-acyl-sn-glycerol-3-phosphate acyltransferase converts LPA into phosphatidic acid (PA or 1,2-diacyl-sn-glycerol 3-phosphate) by esterifying an acyl-group to the sn-2 position of the glycerol backbone. PA is then transferred to the inner mitochondrial membrane to continue cardiolipin synthesis. Fourth, magnesium-dependent phosphatidate cytidylyltransferase catalyzes the conversion of PA into CDP-diacylglycerol. Fifth, CDP-diacylglycerol--glycerol-3-phosphate 3-phosphatidyltransferase synthesizes phosphatidylglycerophosphate (PGP). Sixth, phosphatidylglycerophosphatase and protein-tyrosine phosphatase dephosphorylates PGP to form phosphatidylglycerol (PG). Last, cardiolipin synthase catalyzes the synthesis of cardiolipin by transferring a phosphatidyl group from a second CDP-diacylglycerol to PG. It requires a divalent metal cation cofactor.

References
PMID 15057822, PMID 22673903, PMID 15489334, PMID 15632090